Pentose and glucuronate interconversions in Escherichia coli KTE31
Subsystem of AGORA2 Escherichia coli KTE31, a genome-scale metabolic model of Escherichia coli KTE31, version 2.01. It holds 17 reactions and 18 genes.

1. arabinose-5-phosphate isomerase, EC 5.3.1.13
   D-ribulose 5-phosphate(2-) <=> D-Arabinose 5-phosphate  (cytosol)
   Genes: WES_RS04740 or WES_RS03830 or WES_RS18325

2. altronate hydrolase, EC 4.2.1.7
   D-Altronate => 2-Dehydro-3-deoxy-D-gluconate + Water  (cytosol)
   Genes: WES_RS03040

3. 2-dehydro-3-deoxygluconokinase, EC 2.7.1.178, 2.7.1.45
   2-Dehydro-3-deoxy-D-gluconate + ATP => 2-Dehydro-3-deoxy-D-gluconate 6-phosphate + ADP + proton  (cytosol)
   Genes: WES_RS19855

4. L-arabinose isomerase, EC 5.3.1.4
   L-arabinose <=> L-Ribulose  (cytosol)
   Genes: WES_RS17520

5. glucuronate isomerase (D-glucuronate), EC 5.3.1.12
   D-glucuronate <=> D-Fructuronate  (cytosol)
   Genes: WES_RS03035

6. Mannonate oxidoreductase, EC 1.1.1.57
   D-Mannonate + Nicotinamide adenine dinucleotide <=> D-Fructuronate + proton + Nicotinamide adenine dinucleotide - reduced  (cytosol)
   Genes: WES_RS18140 or WES_RS10610

7. glucuronate isomerase (D-galacturonate), EC 5.3.1.12
   D-Galacturonate <=> D-Tagaturonate  (cytosol)
   Genes: WES_RS03035

8. tagaturonate reductase, EC 1.1.1.58
   D-Altronate + Nicotinamide adenine dinucleotide <=> proton + Nicotinamide adenine dinucleotide - reduced + D-Tagaturonate  (cytosol)
   Genes: WES_RS10490

9. 3-keto-L-gulonate 6-phosphate decarboxylase, EC 4.1.1.85
   3-keto-L-gulonate-6-phosphate + proton => Carbon dioxide + L-Xylulose 5-phosphate  (cytosol)
   Genes: WES_RS02340

10. L-ribulose-5-phosphate 3-epimerase, EC 5.1.3.22, 5.-.-.-
   L-Ribulose 5-phosphate <=> L-Xylulose 5-phosphate  (cytosol)
   Genes: 1169349.3.341_38.peg

11. Lacaldehyde reductase (R-propane-1,2-diol forming), NADPH, EC 1.1.1.21
   proton + (R)-lactaldehyde + Nicotinamide adenine dinucleotide phosphate - reduced <=> (R)-propane-1,2-diol + Nicotinamide adenine dinucleotide phosphate  (cytosol)
   Genes: WES_RS08340

12. D-mannonate hydrolyase, EC 4.2.1.8
   D-Mannonate => 2-Dehydro-3-deoxy-D-gluconate + Water  (cytosol)
   Genes: WES_RS18145

13. L-ribulose-phosphate 4-epimerase, EC 5.1.3.4
   L-Ribulose 5-phosphate <=> D-xylulose 5-phosphate(2-)  (cytosol)
   Genes: WES_RS17525

14. Rhamnulokinase, EC 2.7.1.5
   ATP + L-xylulose <=> ADP + proton + L-Xylulose 1-phosphate  (cytosol)
   Genes: WES_RS00865

15. xylose isomerase, EC 5.3.1.5
   aldehydo-D-xylose <=> D-xylulose  (cytosol)
   Genes: WES_RS20050

16. 3-Dehydro-L-gulonate:NAD+ 2-oxidoreductase, EC 1.1.1.130
   3-dehydro-L-gulonate + Nicotinamide adenine dinucleotide phosphate <=> (4R,5S)-4,5,6-trihydroxy-2,3-dioxohexanoate + proton + Nicotinamide adenine dinucleotide phosphate - reduced  (cytosol)
   Genes: WES_RS20100

17. 2,3 dioxo-L-gulonate reductase, EC 1.1.1.-
   (4R,5S)-4,5,6-trihydroxy-2,3-dioxohexanoate + proton + Nicotinamide adenine dinucleotide - reduced => 3-dehydro-L-gulonate + Nicotinamide adenine dinucleotide  (cytosol)
   Genes: WES_RS20100

Genes: WES_RS20100, WES_RS04740, WES_RS03830, WES_RS18325, WES_RS03040, WES_RS17520, WES_RS19855, WES_RS03035, WES_RS02340, WES_RS08340, WES_RS18140, WES_RS10610, WES_RS18145, 1169349.3.341_38.peg, WES_RS17525, WES_RS00865, WES_RS10490, WES_RS20050